F_prausnitzii_A2165 (cumbof/muODE): L-asparagine degradation I
Organism: an organism or community that the file does not name
4 reactions and 2 genes.

1. L-Glutamine amidohydrolase (rxn00189_c0), EC 3.5.1.38, 3.5.1.1
   H2O + L-Glutamine → L-Glutamate + NH3  (cytosol)
   Genes: CP022479_1_1787 or CP022479_1_859

2. L-Asparagine amidohydrolase (rxn00342_c0), EC 3.5.1.38, 3.5.1.1
   H2O + L-Asparagine → NH3 + L-Aspartate  (cytosol)
   Genes: CP022479_1_1787 or CP022479_1_859

3. L-Aspartate ammonia-lyase (rxn00347_c0), EC 3.5.1.38, 3.5.1.1
   L-Aspartate → NH3 + Fumarate  (cytosol)
   Genes: CP022479_1_1787 or CP022479_1_859

4. D-Glutamine amidohydrolase (rxn01153_c0), EC 3.5.1.38, 3.5.1.1
   H2O + D-Glutamine → NH3 + D-Glutamate  (cytosol)
   Genes: CP022479_1_1787 or CP022479_1_859